Biosynthesis of secondary metabolites - Polynucleobacter sp. KF022 (part 1 of 2)
KEGG pathway polk01110
Organism: Polynucleobacter sp. KF022 (Prokaryotes > Bacteria > Betaproteobacteria > Polynucleobacter)
Genes are placed on KEGG's reference pathway by orthology. The organism may not use every step.
Only part of this genome's gene assignments is listed here.
Class: Pathway map

## Valine/isoleucine biosynthesis, pyruvate => valine / 2-oxobutanoate => isoleucine (module M00019, complete in this genome)
Step 1: Pyruvate <=> (S)-2-Acetolactate. (S)-2-Acetolactate + CO2 <=> 2 Pyruvate (R00226, EC 2.2.1.6). Catalysed by acetolactate synthase I/II/III large subunit: ilvB (PKF022_10500); acetolactate synthase I/III small subunit: ilvH (PKF022_10490).
Step 2: (S)-2-Acetolactate <=> 3-Hydroxy-3-methyl-2-oxobutanoic acid (R05071, EC 1.1.1.86). Catalysed by ketol-acid reductoisomerase: ilvC (PKF022_10480).
Step 3: 3-Hydroxy-3-methyl-2-oxobutanoic acid <=> (R)-2,3-Dihydroxy-3-methylbutanoate. (R)-2,3-Dihydroxy-3-methylbutanoate + NADP+ <=> 3-Hydroxy-3-methyl-2-oxobutanoic acid + NADPH + H+ (R04440, EC 1.1.1.86). Catalysed by ketol-acid reductoisomerase: ilvC.
  Alternative to steps 2-3: (S)-2-Acetolactate => (R)-2,3-Dihydroxy-3-methylbutanoate. (R)-2,3-Dihydroxy-3-methylbutanoate + NADP+ <=> (S)-2-Acetolactate + NADPH + H+ (R04439, EC 1.1.1.86). Catalysed by ketol-acid reductoisomerase: ilvC.
Step 4: (R)-2,3-Dihydroxy-3-methylbutanoate <=> 3-Methyl-2-oxobutanoic acid. (R)-2,3-Dihydroxy-3-methylbutanoate <=> 3-Methyl-2-oxobutanoic acid + H2O (R04441, EC 4.2.1.9). Catalysed by dihydroxy-acid dehydratase: ilvD_2 (PKF022_12210).
Step 5: 3-Methyl-2-oxobutanoic acid <=> L-Valine. L-Valine + 2-Oxoglutarate <=> 3-Methyl-2-oxobutanoic acid + L-Glutamate (R01214, EC 2.6.1.42). Catalysed by branched-chain amino acid aminotransferase: ilvE (PKF022_16270).
Step 6: New starting compound: 2-Oxobutanoate <=> (S)-2-Aceto-2-hydroxybutanoate. Pyruvate + 2-Oxobutanoate <=> (S)-2-Aceto-2-hydroxybutanoate + CO2 (R08648, EC 2.2.1.6). Catalysed by acetolactate synthase I/II/III large subunit: ilvB; acetolactate synthase I/III small subunit: ilvH.
Step 7: (S)-2-Aceto-2-hydroxybutanoate <=> (R)-3-Hydroxy-3-methyl-2-oxopentanoate (R05069, EC 1.1.1.86). Catalysed by ketol-acid reductoisomerase: ilvC.
Step 8: (R)-3-Hydroxy-3-methyl-2-oxopentanoate <=> (R)-2,3-Dihydroxy-3-methylpentanoate. (R)-2,3-Dihydroxy-3-methylpentanoate + NADP+ <=> (R)-3-Hydroxy-3-methyl-2-oxopentanoate + NADPH + H+ (R05068, EC 1.1.1.86). Catalysed by ketol-acid reductoisomerase: ilvC.
Step 9: (R)-2,3-Dihydroxy-3-methylpentanoate <=> (S)-3-Methyl-2-oxopentanoic acid. (R)-2,3-Dihydroxy-3-methylpentanoate <=> (S)-3-Methyl-2-oxopentanoic acid + H2O (R05070, EC 4.2.1.9). Catalysed by dihydroxy-acid dehydratase: ilvD_2.
Step 10: (S)-3-Methyl-2-oxopentanoic acid <=> L-Isoleucine. L-Isoleucine + 2-Oxoglutarate <=> (S)-3-Methyl-2-oxopentanoic acid + L-Glutamate (R02199, EC 2.6.1.42). Catalysed by branched-chain amino acid aminotransferase: ilvE.

## Histidine biosynthesis, PRPP => histidine (module M00026, complete in this genome)
Step 1: 5-Phospho-alpha-D-ribose 1-diphosphate <=> 1-(5-Phospho-D-ribosyl)-ATP. 1-(5-Phospho-D-ribosyl)-ATP + Diphosphate <=> ATP + 5-Phospho-alpha-D-ribose 1-diphosphate (R01071, EC 2.4.2.17). Catalysed by ATP phosphoribosyltransferase: hisG (PKF022_01020); ATP phosphoribosyltransferase regulatory subunit: hisZ (PKF022_07350).
Step 2: 1-(5-Phospho-D-ribosyl)-ATP <=> Phosphoribosyl-AMP. 1-(5-Phospho-D-ribosyl)-ATP + H2O <=> Phosphoribosyl-AMP + Diphosphate (R04035, EC 3.6.1.31). Catalysed by phosphoribosyl-ATP pyrophosphohydrolase: hisE (PKF022_01100).
Step 3: Phosphoribosyl-AMP <=> 5-(5-Phospho-D-ribosylaminoformimino)-1-(5-phosphoribosyl)-imidazole-4-carboxamide. Phosphoribosyl-AMP + H2O <=> 5-(5-Phospho-D-ribosylaminoformimino)-1-(5-phosphoribosyl)-imidazole-4-carboxamide (R04037, EC 3.5.4.19). Catalysed by phosphoribosyl-AMP cyclohydrolase: hisI (PKF022_01090).
Step 4: 5-(5-Phospho-D-ribosylaminoformimino)-1-(5-phosphoribosyl)-imidazole-4-carboxamide <=> N-(5'-Phospho-D-1'-ribulosylformimino)-5-amino-1-(5''-phospho-D-ribosyl)-4-imidazolecarboxamide (R04640, EC 5.3.1.16). Catalysed by phosphoribosylformimino-5-aminoimidazole carboxamide ribotide isomerase: hisA (PKF022_01070).
Step 5: N-(5'-Phospho-D-1'-ribulosylformimino)-5-amino-1-(5''-phospho-D-ribosyl)-4-imidazolecarboxamide <=> D-erythro-1-(Imidazol-4-yl)glycerol 3-phosphate. N-(5'-Phospho-D-1'-ribulosylformimino)-5-amino-1-(5''-phospho-D-ribosyl)-4-imidazolecarboxamide + L-Glutamine <=> D-erythro-1-(Imidazol-4-yl)glycerol 3-phosphate + 1-(5'-Phosphoribosyl)-5-amino-4-imidazolecarboxamide + L-Glutamate (R04558, EC 4.3.2.10). Catalysed by imidazole glycerol-phosphate synthase subunit HisF: hisF (PKF022_01080); imidazole glycerol-phosphate synthase subunit HisH: hisH (PKF022_01060).
Step 6: D-erythro-1-(Imidazol-4-yl)glycerol 3-phosphate <=> 3-(Imidazol-4-yl)-2-oxopropyl phosphate. D-erythro-1-(Imidazol-4-yl)glycerol 3-phosphate <=> 3-(Imidazol-4-yl)-2-oxopropyl phosphate + H2O (R03457, EC 4.2.1.19). Catalysed by imidazoleglycerol-phosphate dehydratase: hisB (PKF022_01050).
Step 7: 3-(Imidazol-4-yl)-2-oxopropyl phosphate <=> L-Histidinol phosphate. L-Histidinol phosphate + 2-Oxoglutarate <=> 3-(Imidazol-4-yl)-2-oxopropyl phosphate + L-Glutamate (R03243, EC 2.6.1.9). Catalysed by histidinol-phosphate aminotransferase: hisC (PKF022_01040), hisC2 (PKF022_13720).
Step 8: L-Histidinol phosphate <=> L-Histidinol. Reaction R03013.
Step 9: L-Histidinol <=> L-Histidinal. L-Histidinol + NAD+ <=> L-Histidinal + NADH + H+ (R03012, EC 1.1.1.23). Catalysed by histidinol dehydrogenase: hisD (PKF022_01030).
Step 10: L-Histidinal <=> L-Histidine. L-Histidinal + H2O + NAD+ <=> L-Histidine + NADH + H+ (R01163, EC 1.1.1.23). Catalysed by histidinol dehydrogenase: hisD.

## Heme biosynthesis, plants and bacteria, glutamate => heme (module M00121, complete in this genome)
Step 1: L-Glutamate <=> L-Glutamyl-tRNA(Glu). tRNA(Glu) + L-Glutamate + ATP <=> L-Glutamyl-tRNA(Glu) + Diphosphate + AMP (R05578, EC 6.1.1.17). Catalysed by glutamyl-tRNA synthetase: gltX (PKF022_09640).
Step 2: L-Glutamyl-tRNA(Glu) <=> (S)-4-Amino-5-oxopentanoate. L-Glutamyl-tRNA(Glu) + NADPH + H+ <=> (S)-4-Amino-5-oxopentanoate + tRNA(Glu) + NADP+ (R04109, EC 1.2.1.70). Catalysed by glutamyl-tRNA reductase: hemA (PKF022_01380).
Step 3: (S)-4-Amino-5-oxopentanoate <=> 5-Aminolevulinate. 5-Aminolevulinate <=> (S)-4-Amino-5-oxopentanoate (R02272, EC 5.4.3.8). Catalysed by glutamate-1-semialdehyde 2,1-aminomutase: hemL (PKF022_02450).
Step 4: 5-Aminolevulinate <=> Porphobilinogen. 2 5-Aminolevulinate <=> Porphobilinogen + 2 H2O (R00036, EC 4.2.1.24). Catalysed by porphobilinogen synthase: hemB (PKF022_00790).
Step 5: Porphobilinogen <=> Hydroxymethylbilane. 4 Porphobilinogen + H2O <=> Hydroxymethylbilane + 4 Ammonia (R00084, EC 2.5.1.61). Catalysed by hydroxymethylbilane synthase: hemC (PKF022_12470).
Step 6: Hydroxymethylbilane <=> Uroporphyrinogen III. Reaction R03165.
Step 7: Uroporphyrinogen III <=> Coproporphyrinogen III. Uroporphyrinogen III <=> Coproporphyrinogen III + 4 CO2 (R03197, EC 4.1.1.37). Catalysed by uroporphyrinogen decarboxylase: hemE (PKF022_00250).
Step 8: Coproporphyrinogen III <=> Protoporphyrinogen IX. Coproporphyrinogen III + Oxygen <=> Protoporphyrinogen IX + 2 CO2 + 2 H2O (R03220, EC 1.3.3.3). Catalysed by coproporphyrinogen III oxidase: hemF (PKF022_12820). Alternatively: Coproporphyrinogen III + 2 S-Adenosyl-L-methionine <=> Protoporphyrinogen IX + 2 CO2 + 2 L-Methionine + 2 5'-Deoxyadenosine (R06895, EC 1.3.98.3). Catalysed by oxygen-independent coproporphyrinogen III oxidase: hemN (PKF022_11650).
Step 9: Protoporphyrinogen IX => Protoporphyrin. Reaction R03222 or R09489 or R12605.
Step 10: Protoporphyrin <=> Heme. Protoporphyrin + Fe2+ <=> Heme + 2 H+ (R00310, EC 4.98.1.1). Catalysed by protoporphyrin/coproporphyrin ferrochelatase: hemH (PKF022_15820).

## Shikimate pathway, phosphoenolpyruvate + erythrose-4P => chorismate (module M00022, complete in this genome)
Step 1: Phosphoenolpyruvate + D-Erythrose 4-phosphate <=> 2-Dehydro-3-deoxy-D-arabino-heptonate 7-phosphate. Phosphoenolpyruvate + D-Erythrose 4-phosphate + H2O <=> 2-Dehydro-3-deoxy-D-arabino-heptonate 7-phosphate + Orthophosphate (R01826, EC 2.5.1.54). Catalysed by 3-deoxy-7-phosphoheptulonate synthase: aroG (PKF022_15900).
Step 2: 2-Dehydro-3-deoxy-D-arabino-heptonate 7-phosphate <=> 3-Dehydroquinate. 2-Dehydro-3-deoxy-D-arabino-heptonate 7-phosphate <=> 3-Dehydroquinate + Orthophosphate (R03083, EC 4.2.3.4). Catalysed by 3-dehydroquinate synthase: aroB (PKF022_00840).
Step 3: 3-Dehydroquinate <=> 3-Dehydroshikimate. 3-Dehydroquinate <=> 3-Dehydroshikimate + H2O (R03084, EC 4.2.1.10). Catalysed by 3-dehydroquinate dehydratase II: aroQ (PKF022_02170).
Step 4: 3-Dehydroshikimate <=> Shikimate. Shikimate + NADP+ <=> 3-Dehydroshikimate + NADPH + H+ (R02413, EC 1.1.1.25). Catalysed by shikimate dehydrogenase: aroE (PKF022_02230).
Step 5: Shikimate <=> Shikimate 3-phosphate. ATP + Shikimate <=> ADP + Shikimate 3-phosphate (R02412, EC 2.7.1.71). Catalysed by shikimate kinase: aroK (PKF022_00850).
Step 6: Shikimate 3-phosphate <=> 5-O-(1-Carboxyvinyl)-3-phosphoshikimate. Reaction R03460.
Step 7: 5-O-(1-Carboxyvinyl)-3-phosphoshikimate <=> Chorismate. 5-O-(1-Carboxyvinyl)-3-phosphoshikimate <=> Chorismate + Orthophosphate (R01714, EC 4.2.3.5). Catalysed by chorismate synthase: aroC (PKF022_09870).

## Tryptophan biosynthesis, chorismate => tryptophan (module M00023, complete in this genome)
Step 1: Chorismate <=> Anthranilate. Chorismate + Ammonia <=> Anthranilate + Pyruvate + H2O (R00985, EC 4.1.3.27). Catalysed by anthranilate synthase component I: trpE (PKF022_01480); anthranilate synthase component II: trpG (PKF022_01470). Alternatively: Chorismate + L-Glutamine <=> Anthranilate + Pyruvate + L-Glutamate (R00986, EC 4.1.3.27). Catalysed by anthranilate synthase component I: trpE; anthranilate synthase component II: trpG.
Step 2: Anthranilate <=> N-(5-Phospho-D-ribosyl)anthranilate. N-(5-Phospho-D-ribosyl)anthranilate + Diphosphate <=> Anthranilate + 5-Phospho-alpha-D-ribose 1-diphosphate (R01073, EC 2.4.2.18). Catalysed by anthranilate phosphoribosyltransferase: trpD (PKF022_01460).
Step 3: N-(5-Phospho-D-ribosyl)anthranilate <=> 1-(2-Carboxyphenylamino)-1-deoxy-D-ribulose 5-phosphate (R03509, EC 5.3.1.24). Catalysed by phosphoribosylanthranilate isomerase: trpF (PKF022_08030).
Step 4: 1-(2-Carboxyphenylamino)-1-deoxy-D-ribulose 5-phosphate <=> Indoleglycerol phosphate. 1-(2-Carboxyphenylamino)-1-deoxy-D-ribulose 5-phosphate <=> Indoleglycerol phosphate + CO2 + H2O (R03508, EC 4.1.1.48). Catalysed by indole-3-glycerol phosphate synthase: trpC (PKF022_01450).
Step 5: Indoleglycerol phosphate <=> L-Tryptophan. L-Serine + Indoleglycerol phosphate <=> L-Tryptophan + D-Glyceraldehyde 3-phosphate + H2O (R02722, EC 4.2.1.20). Catalysed by tryptophan synthase alpha chain: trpA (PKF022_08050).

## Glyoxylate cycle (module M00012, complete in this genome)
Step 1: Acetyl-CoA + Oxaloacetate <=> Citrate. Citrate + CoA <=> Acetyl-CoA + H2O + Oxaloacetate (R00351, EC 2.3.3.1). Catalysed by citrate synthase: gltA (PKF022_07950).
Step 2: Citrate <=> cis-Aconitate. Citrate <=> cis-Aconitate + H2O (R01325, EC 4.2.1.3). Catalysed by aconitate hydratase 2 / 2-methylisocitrate dehydratase: acnB (PKF022_09580).
Step 3: cis-Aconitate <=> Isocitrate. Isocitrate <=> cis-Aconitate + H2O (R01900, EC 4.2.1.3). Catalysed by aconitate hydratase 2 / 2-methylisocitrate dehydratase: acnB.
Step 4: Isocitrate <=> Glyoxylate. Isocitrate <=> Succinate + Glyoxylate (R00479, EC 4.1.3.1). Catalysed by isocitrate/methylisocitrate lyase: aceA (PKF022_04790).
Step 5: Acetyl-CoA + Glyoxylate <=> (S)-Malate. (S)-Malate + CoA <=> Acetyl-CoA + H2O + Glyoxylate (R00472, EC 2.3.3.9). Catalysed by malate synthase: glcB (PKF022_07370).
Step 6: (S)-Malate <=> Oxaloacetate. (S)-Malate + NAD+ <=> Oxaloacetate + NADH + H+ (R00342, EC 1.1.1.37). Catalysed by malate dehydrogenase: mdH (PKF022_07880).

## Leucine biosynthesis, 2-oxoisovalerate => 2-oxoisocaproate (module M00432, complete in this genome)
Step 1: 3-Methyl-2-oxobutanoic acid + Acetyl-CoA <=> alpha-Isopropylmalate. alpha-Isopropylmalate + CoA <=> Acetyl-CoA + 3-Methyl-2-oxobutanoic acid + H2O (R01213, EC 2.3.3.13). Catalysed by 2-isopropylmalate synthase: leuA (PKF022_10450).
Step 2: alpha-Isopropylmalate <=> (2R,3S)-3-Isopropylmalate. alpha-Isopropylmalate <=> 2-Isopropylmaleate + H2O (R03968, EC 4.2.1.33). Catalysed by 3-isopropylmalate/(R)-2-methylmalate dehydratase large subunit: leuC (PKF022_07960); 3-isopropylmalate/(R)-2-methylmalate dehydratase small subunit: leuD (PKF022_07980). Then: (2R,3S)-3-Isopropylmalate <=> 2-Isopropylmaleate + H2O (R04001, EC 4.2.1.33). Catalysed by 3-isopropylmalate/(R)-2-methylmalate dehydratase large subunit: leuC; 3-isopropylmalate/(R)-2-methylmalate dehydratase small subunit: leuD.
Step 3: (2R,3S)-3-Isopropylmalate => 4-Methyl-2-oxopentanoate. (2R,3S)-3-Isopropylmalate + NAD+ <=> (2S)-2-Isopropyl-3-oxosuccinate + NADH + H+ (R04426, EC 1.1.1.85). Catalysed by 3-isopropylmalate dehydrogenase: leuB (PKF022_07990). Then: 4-Methyl-2-oxopentanoate + CO2 <=> (2S)-2-Isopropyl-3-oxosuccinate (R01652). Non-enzymatic.

## Phenylalanine biosynthesis, chorismate => phenylpyruvate => phenylalanine (module M00024, complete in this genome)
Step 1: Chorismate <=> Prephenate (R01715, EC 5.4.99.5). Catalysed by chorismate mutase / prephenate dehydratase: PKF022_13730.
Step 2: Prephenate <=> Phenylpyruvate. Prephenate <=> Phenylpyruvate + H2O + CO2 (R01373, EC 4.2.1.51). Catalysed by chorismate mutase / prephenate dehydratase: PKF022_13730.
Step 3: Phenylpyruvate <=> L-Phenylalanine. L-Phenylalanine + 2-Oxoglutarate <=> Phenylpyruvate + L-Glutamate (R00694, EC 2.6.1.57, 2.6.1.9). Catalysed by histidinol-phosphate aminotransferase: hisC, hisC2; aromatic-amino-acid transaminase: tyrB-2 (PKF022_04860).

## dTDP-L-Rha biosynthesis, Glc-1P => dTDP-L-Rha (module M00793, complete in this genome)
Step 1: D-Glucose 1-phosphate <=> dTDP-glucose. dTTP + D-Glucose 1-phosphate <=> Diphosphate + dTDP-glucose (R02328, EC 2.7.7.24). Catalysed by glucose-1-phosphate thymidylyltransferase: rmlA (PKF022_02630).
Step 2: dTDP-glucose <=> dTDP-4-oxo-6-deoxy-D-glucose. dTDP-glucose <=> dTDP-4-oxo-6-deoxy-D-glucose + H2O (R06513, EC 4.2.1.46). Catalysed by dTDP-glucose 4,6-dehydratase: rmlB (PKF022_02610).
Step 3: dTDP-4-oxo-6-deoxy-D-glucose <=> dTDP-4-dehydro-beta-L-rhamnose (R06514, EC 5.1.3.13). Catalysed by dTDP-4-dehydrorhamnose 3,5-epimerase: rfbC-2 (PKF022_02640).
Step 4: dTDP-4-dehydro-beta-L-rhamnose <=> dTDP-L-rhamnose. Reaction R02777.

## C5 isoprenoid biosynthesis, non-mevalonate pathway (module M00096, partly present)
Step 1: D-Glyceraldehyde 3-phosphate + Pyruvate <=> 1-Deoxy-D-xylulose 5-phosphate. Pyruvate + D-Glyceraldehyde 3-phosphate <=> 1-Deoxy-D-xylulose 5-phosphate + CO2 (R05636, EC 2.2.1.7). Catalysed by 1-deoxy-D-xylulose-5-phosphate synthase: dxs (PKF022_15170).
Step 2: 1-Deoxy-D-xylulose 5-phosphate <=> 2-C-Methyl-D-erythritol 4-phosphate. 2-C-Methyl-D-erythritol 4-phosphate + NADP+ <=> 1-Deoxy-D-xylulose 5-phosphate + NADPH + H+ (R05688, EC 1.1.1.267). Catalysed by 1-deoxy-D-xylulose-5-phosphate reductoisomerase: dxr (PKF022_05690).
Step 3: 2-C-Methyl-D-erythritol 4-phosphate <=> 4-(Cytidine 5'-diphospho)-2-C-methyl-D-erythritol. 2-C-Methyl-D-erythritol 4-phosphate + CTP <=> 4-(Cytidine 5'-diphospho)-2-C-methyl-D-erythritol + Diphosphate (R05633, EC 2.7.7.60). Catalysed by 2-C-methyl-D-erythritol 4-phosphate cytidylyltransferase: ispD (PKF022_09470).
Step 4: 4-(Cytidine 5'-diphospho)-2-C-methyl-D-erythritol <=> 2-Phospho-4-(cytidine 5'-diphospho)-2-C-methyl-D-erythritol. 4-(Cytidine 5'-diphospho)-2-C-methyl-D-erythritol + ATP <=> 2-Phospho-4-(cytidine 5'-diphospho)-2-C-methyl-D-erythritol + ADP (R05634, EC 2.7.1.148). Catalysed by 4-diphosphocytidyl-2-C-methyl-D-erythritol kinase: ispE (PKF022_17190).
Step 5: 2-Phospho-4-(cytidine 5'-diphospho)-2-C-methyl-D-erythritol <=> 2-C-Methyl-D-erythritol 2,4-cyclodiphosphate. 2-Phospho-4-(cytidine 5'-diphospho)-2-C-methyl-D-erythritol <=> 2-C-Methyl-D-erythritol 2,4-cyclodiphosphate + CMP (R05637, EC 4.6.1.12). Catalysed by 2-C-methyl-D-erythritol 2,4-cyclodiphosphate synthase: ispF (PKF022_09480).
Step 6: 2-C-Methyl-D-erythritol 2,4-cyclodiphosphate <=> 1-Hydroxy-2-methyl-2-butenyl 4-diphosphate. 2-C-Methyl-D-erythritol 2,4-cyclodiphosphate + 2 Reduced ferredoxin <=> 1-Hydroxy-2-methyl-2-butenyl 4-diphosphate + H2O + 2 Oxidized ferredoxin (R08689, EC 1.17.7.1). Catalysed by (E)-4-hydroxy-3-methylbut-2-enyl-diphosphate synthase: ispG (PKF022_07260). Alternatively: 1-Hydroxy-2-methyl-2-butenyl 4-diphosphate + H2O + Oxidized flavodoxin <=> 2-C-Methyl-D-erythritol 2,4-cyclodiphosphate + Reduced flavodoxin (R10859, EC 1.17.7.3). Catalysed by (E)-4-hydroxy-3-methylbut-2-enyl-diphosphate synthase: ispG.
Step 7: 1-Hydroxy-2-methyl-2-butenyl 4-diphosphate <=> Isopentenyl diphosphate. 1-Hydroxy-2-methyl-2-butenyl 4-diphosphate + 2 Reduced ferredoxin + 2 H+ <=> Isopentenyl diphosphate + 2 Oxidized ferredoxin + H2O (R05884, EC 1.17.7.4). Catalysed by 4-hydroxy-3-methylbut-2-en-1-yl diphosphate reductase: ispH1 (PKF022_15440).
Step 8: Isopentenyl diphosphate <=> Dimethylallyl diphosphate. Reaction R01123.

## Riboflavin biosynthesis, plants and bacteria, GTP => riboflavin/FMN/FAD (module M00125, partly present)
Step 1: GTP <=> 2,5-Diamino-6-(5-phospho-D-ribosylamino)pyrimidin-4(3H)-one. GTP + 4 H2O <=> Formate + 2,5-Diamino-6-(5-phospho-D-ribosylamino)pyrimidin-4(3H)-one + 2 Orthophosphate (R00425, EC 3.5.4.25). Catalysed by 3,4-dihydroxy 2-butanone 4-phosphate synthase / GTP cyclohydrolase II: ribB (PKF022_02740).
Step 2: 2,5-Diamino-6-(5-phospho-D-ribosylamino)pyrimidin-4(3H)-one <=> 5-Amino-6-(5'-phosphoribosylamino)uracil. 2,5-Diamino-6-(5-phospho-D-ribosylamino)pyrimidin-4(3H)-one + H2O <=> 5-Amino-6-(5'-phosphoribosylamino)uracil + Ammonia (R03459, EC 3.5.4.26). Catalysed by diaminohydroxyphosphoribosylaminopyrimidine deaminase / 5-amino-6-(5-phosphoribosylamino)uracil reductase: ribD (PKF022_02790).
Step 3: 5-Amino-6-(5'-phosphoribosylamino)uracil <=> 5-Amino-6-(5'-phospho-D-ribitylamino)uracil. 5-Amino-6-(5'-phospho-D-ribitylamino)uracil + NADP+ <=> 5-Amino-6-(5'-phosphoribosylamino)uracil + NADPH + H+ (R03458, EC 1.1.1.193). Catalysed by diaminohydroxyphosphoribosylaminopyrimidine deaminase / 5-amino-6-(5-phosphoribosylamino)uracil reductase: ribD.
Step 4: 5-Amino-6-(5'-phospho-D-ribitylamino)uracil <=> 5-Amino-6-(1-D-ribitylamino)uracil. Reaction R07280.
Step 5: New starting compound: D-Ribulose 5-phosphate <=> L-3,4-Dihydroxybutan-2-one 4-phosphate. D-Ribulose 5-phosphate <=> L-3,4-Dihydroxybutan-2-one 4-phosphate + Formate (R07281, EC 4.1.99.12). Catalysed by 3,4-dihydroxy 2-butanone 4-phosphate synthase / GTP cyclohydrolase II: ribB.
Step 6: 5-Amino-6-(1-D-ribitylamino)uracil + L-3,4-Dihydroxybutan-2-one 4-phosphate <=> 6,7-Dimethyl-8-(D-ribityl)lumazine. 5-Amino-6-(1-D-ribitylamino)uracil + L-3,4-Dihydroxybutan-2-one 4-phosphate <=> 6,7-Dimethyl-8-(D-ribityl)lumazine + 2 H2O + Orthophosphate (R04457, EC 2.5.1.78). Catalysed by 6,7-dimethyl-8-ribityllumazine synthase: ribH (PKF022_02730).
Step 7: 6,7-Dimethyl-8-(D-ribityl)lumazine <=> Riboflavin. 2 6,7-Dimethyl-8-(D-ribityl)lumazine <=> Riboflavin + 5-Amino-6-(1-D-ribitylamino)uracil (R00066, EC 2.5.1.9). Catalysed by riboflavin synthase: ribE (PKF022_02800).
Step 8: Riboflavin <=> FMN. Reaction R00549.
Step 9: FMN <=> FAD. Reaction R00161.

## Lysine biosynthesis, DAP aminotransferase pathway, aspartate => lysine (module M00527, partly present)
Step 1: L-Aspartate <=> 4-Phospho-L-aspartate. Reaction R00480.
Step 2: 4-Phospho-L-aspartate <=> L-Aspartate 4-semialdehyde. L-Aspartate 4-semialdehyde + Orthophosphate + NADP+ <=> 4-Phospho-L-aspartate + NADPH + H+ (R02291, EC 1.2.1.11). Catalysed by aspartate-semialdehyde dehydrogenase: asd (PKF022_08000).
Step 3: L-Aspartate 4-semialdehyde <=> (2S,4S)-4-Hydroxy-2,3,4,5-tetrahydrodipicolinate. Reaction R10147.
Step 4: (2S,4S)-4-Hydroxy-2,3,4,5-tetrahydrodipicolinate <=> 2,3,4,5-Tetrahydrodipicolinate. 2,3,4,5-Tetrahydrodipicolinate + NAD+ + H2O <=> (2S,4S)-4-Hydroxy-2,3,4,5-tetrahydrodipicolinate + NADH + H+ (R04198, EC 1.17.1.8). Catalysed by 4-hydroxy-tetrahydrodipicolinate reductase: dapB (PKF022_02370). Alternatively: 2,3,4,5-Tetrahydrodipicolinate + NADP+ + H2O <=> (2S,4S)-4-Hydroxy-2,3,4,5-tetrahydrodipicolinate + NADPH + H+ (R04199, EC 1.17.1.8). Catalysed by 4-hydroxy-tetrahydrodipicolinate reductase: dapB.
Step 5: 2,3,4,5-Tetrahydrodipicolinate <=> LL-2,6-Diaminoheptanedioate. Reaction R07613.
Step 6: LL-2,6-Diaminoheptanedioate <=> meso-2,6-Diaminoheptanedioate (R02735, EC 5.1.1.7). Catalysed by diaminopimelate epimerase: dapF (PKF022_18050).
Step 7: meso-2,6-Diaminoheptanedioate <=> L-Lysine. meso-2,6-Diaminoheptanedioate <=> L-Lysine + CO2 (R00451, EC 4.1.1.20). Catalysed by diaminopimelate decarboxylase: lysA (PKF022_00820).

## Ubiquinone biosynthesis, prokaryotes, chorismate (+ polyprenyl-PP) => ubiquinol (module M00117, partly present)
Step 1: Chorismate <=> 4-Hydroxybenzoate. 4-Hydroxybenzoate + Pyruvate <=> Chorismate (R01302, EC 4.1.3.40). Catalysed by chorismate lyase: ubiC (PKF022_12450).
Step 2: 4-Hydroxybenzoate + all-trans-Polyprenyl diphosphate <=> 4-Hydroxy-3-polyprenylbenzoate. all-trans-Polyprenyl diphosphate + 4-Hydroxybenzoate <=> 4-Hydroxy-3-polyprenylbenzoate + Diphosphate (R05000, EC 2.5.1.39). Catalysed by 4-hydroxybenzoate polyprenyltransferase: ubiA (PKF022_15970).
Step 3: 4-Hydroxy-3-polyprenylbenzoate <=> 2-Polyprenylphenol. Reaction R04985.
Step 4: 2-Polyprenylphenol <=> 2-Polyprenyl-6-hydroxyphenol. Reaction R08768.
Step 5: 2-Polyprenyl-6-hydroxyphenol <=> 2-Polyprenyl-6-methoxyphenol. 2-Polyprenyl-6-hydroxyphenol + S-Adenosyl-L-methionine <=> 2-Polyprenyl-6-methoxyphenol + S-Adenosyl-L-homocysteine (R08769, EC 2.1.1.222). Catalysed by 2-polyprenyl-6-hydroxyphenyl methylase / 3-demethylubiquinone-9 3-methyltransferase: ubiG (PKF022_13770).
Step 6: 2-Polyprenyl-6-methoxyphenol <=> 2-Methoxy-6-all-trans-polyprenyl-1,4-benzoquinol. Reaction R12658.
Step 7: 2-Methoxy-6-all-trans-polyprenyl-1,4-benzoquinol <=> 5-Methoxy-2-methyl-3-(all-trans-polyprenyl)benzene-1,4-diol. S-Adenosyl-L-methionine + 2-Methoxy-6-all-trans-polyprenyl-1,4-benzoquinol <=> S-Adenosyl-L-homocysteine + 5-Methoxy-2-methyl-3-(all-trans-polyprenyl)benzene-1,4-diol (R09737, EC 2.1.1.201). Catalysed by demethylmenaquinone methyltransferase / 2-methoxy-6-polyprenyl-1,4-benzoquinol methylase: ubiE (PKF022_16970).
Step 8: 5-Methoxy-2-methyl-3-(all-trans-polyprenyl)benzene-1,4-diol <=> 3-Demethylubiquinol. Reaction R12067.
Step 9: 3-Demethylubiquinol <=> Ubiquinol. S-Adenosyl-L-methionine + 3-Demethylubiquinol <=> S-Adenosyl-L-homocysteine + Ubiquinol (R12657, EC 2.1.1.64). Catalysed by 2-polyprenyl-6-hydroxyphenyl methylase / 3-demethylubiquinone-9 3-methyltransferase: ubiG.

## Threonine biosynthesis, aspartate => homoserine => threonine (module M00018, partly present)
Step 1: L-Aspartate <=> 4-Phospho-L-aspartate. Reaction R00480.
Step 2: 4-Phospho-L-aspartate <=> L-Aspartate 4-semialdehyde. Reaction R02291 (asd), as in step 2 of module M00527.
Step 3: L-Aspartate 4-semialdehyde <=> L-Homoserine. L-Homoserine + NAD+ <=> L-Aspartate 4-semialdehyde + NADH + H+ (R01773, EC 1.1.1.3). Catalysed by homoserine dehydrogenase: hom (PKF022_04710). Alternatively: L-Homoserine + NADP+ <=> L-Aspartate 4-semialdehyde + NADPH + H+ (R01775, EC 1.1.1.3). Catalysed by homoserine dehydrogenase: hom.
Step 4: L-Homoserine <=> O-Phospho-L-homoserine. ATP + L-Homoserine <=> ADP + O-Phospho-L-homoserine (R01771, EC 2.7.1.39). Catalysed by homoserine kinase type II: thrB (PKF022_15260).
Step 5: O-Phospho-L-homoserine <=> L-Threonine. O-Phospho-L-homoserine + H2O <=> L-Threonine + Orthophosphate (R01466, EC 4.2.3.1). Catalysed by threonine synthase: thrC (PKF022_04720).

## Ornithine-ammonia cycle (module M00978, partly present)
Step 1: Ammonia <=> L-Glutamine. Reaction R00253.
Step 2: L-Glutamine <=> Carbamoyl phosphate. 2 ATP + L-Glutamine + HCO3- + H2O <=> 2 ADP + Orthophosphate + L-Glutamate + Carbamoyl phosphate (R00575, EC 6.3.5.5). Catalysed by carbamoyl-phosphate synthase large subunit: carB (PKF022_10070); carbamoyl-phosphate synthase small subunit: carA (PKF022_10080).
Step 3: Carbamoyl phosphate <=> L-Citrulline. Carbamoyl phosphate + L-Ornithine <=> Orthophosphate + L-Citrulline (R01398, EC 2.1.3.3). Catalysed by ornithine carbamoyltransferase: argF (PKF022_15650).
Step 4: L-Citrulline <=> N-(L-Arginino)succinate. ATP + L-Citrulline + L-Aspartate <=> AMP + Diphosphate + N-(L-Arginino)succinate (R01954, EC 6.3.4.5). Catalysed by argininosuccinate synthase: argG (PKF022_15640).
Step 5: N-(L-Arginino)succinate <=> L-Arginine. N-(L-Arginino)succinate <=> Fumarate + L-Arginine (R01086, EC 4.3.2.1). Catalysed by argininosuccinate lyase: argH (PKF022_12480).
Step 6: L-Arginine <=> CO2 + Ammonia. Reaction R13308.

## Pantothenate biosynthesis, valine/L-aspartate => pantothenate (module M00119, partly present)
Step 1: L-Valine <=> 3-Methyl-2-oxobutanoic acid. Reaction R01214 (ilvE), as in step 5 of module M00019.
Step 2: 3-Methyl-2-oxobutanoic acid <=> 2-Dehydropantoate. 5,10-Methylenetetrahydrofolate + 3-Methyl-2-oxobutanoic acid + H2O <=> Tetrahydrofolate + 2-Dehydropantoate (R01226, EC 2.1.2.11). Catalysed by 3-methyl-2-oxobutanoate hydroxymethyltransferase: panB (PKF022_15780).
Step 3: 2-Dehydropantoate <=> (R)-Pantoate. Reaction R02472.
Step 4: New starting compound: L-Aspartate <=> beta-Alanine. Reaction R00489.
Step 5: (R)-Pantoate + beta-Alanine <=> Pantothenate. ATP + (R)-Pantoate + beta-Alanine <=> AMP + Diphosphate + Pantothenate (R02473, EC 6.3.2.1). Catalysed by pantoate--beta-alanine ligase: panC (PKF022_12580).
